MAGs_co_12129 (ParkinsonLab/ChickenGIT_modeling): genome-scale metabolic model of an organism or community that the file does not name
File MAGs_co_12129.xml in the GitHub repository ParkinsonLab/ChickenGIT_modeling.
gapseq version: 1.4.0; Sequence DB md5sum: 954ab58 (2024-11-06, Bacteria)

The model has 891 reactions, 822 metabolites and 150 genes. Metabolites by compartment: cytosol 693, extracellular space 126, periplasm 3.

Subsystems (reactions, genes):
- Reactions with no subsystem: 359, 28
- Exchange and demand reactions: 125, 0
- MUC-GLYCAN DEG: 54, 3
- glycolysis III (from glucose): 36, 8
- glycolysis I (from glucose 6-phosphate): 36, 8
- glycolysis IV (plant cytosol): 34, 8
- heterolactic fermentation: 33, 8
- glycolysis II (from fructose 6-phosphate): 32, 7
- melibiose degradation: 30, 1
- adenosine nucleotides degradation II: 28, 3
- inosine 5'-phosphate degradation: 26, 3
- guanosine nucleotides degradation III: 26, 3
- 1,3-propanediol biosynthesis (engineered): 24, 3
- pyrimidine ribonucleosides salvage I: 22, 1
- glycogen degradation I: 21, 5
- formaldehyde assimilation II (assimilatory RuMP Cycle): 20, 2
- tRNA charging: 20, 21
- pyruvate fermentation to ethanol I: 19, 3
- acetylene degradation: 19, 4
- ethanolamine utilization: 19, 4
- (S)-propane-1,2-diol degradation: 19, 4
- pyruvate fermentation to ethanol III: 18, 3
- ethanol degradation I: 17, 2
- L-tryptophan degradation V (side chain pathway): 17, 2
- L-valine degradation II: 17, 2
- pyruvate fermentation to ethanol II: 17, 2
- ethanol degradation II: 17, 2
- 3-methylbutanol biosynthesis (engineered): 17, 2
- pyruvate fermentation to isobutanol (engineered): 17, 2
- butanol and isobutanol biosynthesis (engineered): 17, 2
- UTP and CTP dephosphorylation I: 16, 6
- Bifidobacterium shunt: 16, 6
- BIFIDOSHUNT2: 16, 6
- purine ribonucleosides degradation: 16, 4
- alpha-tomatine degradation: 15, 1
- NAD salvage pathway III (to nicotinamide riboside): 15, 1
- tunicamycin biosynthesis: 15, 1
- PWY-8440: 15, 3
- starch biosynthesis: 14, 6
- methylerythritol phosphate pathway I: 13, 5
- methylerythritol phosphate pathway II: 13, 5
- adenine and adenosine salvage III: 13, 2
- adenine and adenosine salvage V: 13, 2
- purine deoxyribonucleosides degradation I: 13, 2
- peptidoglycan recycling I: 12, 4
- gluconeogenesis I: 12, 6
- glycogen degradation II: 12, 4
- pyrimidine deoxyribonucleosides degradation: 12, 2
- adenine and adenosine salvage I: 11, 2
- guanine and guanosine salvage: 11, 2
- salinosporamide A biosynthesis: 11, 2
- fluoroacetate and fluorothreonine biosynthesis: 11, 2
- xanthine and xanthosine salvage: 11, 2
- EXC-STARCH-N27: 10, 9
- sucrose degradation II (sucrose synthase): 10, 4
- glycogen biosynthesis I (from ADP-D-Glucose): 10, 5
- glycogen biosynthesis III (from alpha-maltose 1-phosphate): 10, 4
- Entner-Doudoroff pathway III (semi-phosphorylative): 9, 2
- sucrose degradation IV (sucrose phosphorylase): 9, 3
- LNT-DEGRADATION: 9, 5
- chitin degradation II (Vibrio): 8, 1
- chitin degradation III (Serratia): 8, 1
- peptidoglycan recycling II: 8, 1
- purine nucleobases degradation II (anaerobic): 8, 4
- D-galactose degradation I (Leloir pathway): 8, 3
- PEPTIDOGLYCANSYN-PWY2: 8, 6
- di-trans,poly-cis-undecaprenyl phosphate biosynthesis: 8, 1
- UDP-N-acetyl-D-glucosamine biosynthesis I: 7, 3
- Calvin-Benson-Bassham cycle: 7, 4
- UDP-alpha-D-glucose biosynthesis I: 6, 3
- L-cysteine biosynthesis I: 6, 2
- pentose phosphate pathway (non-oxidative branch) II: 6, 2
- glucosylglycerol biosynthesis: 6, 3
- phosphate acquisition: 5, 1
- reductive glycine pathway of autotrophic CO2 fixation: 5, 4
- chitin derivatives degradation: 5, 3
- GDP-mannose biosynthesis: 5, 2
- sucrose degradation III (sucrose invertase): 5, 2
- dTDP-L-rhamnose biosynthesis: 5, 2
- glucose and glucose-1-phosphate degradation: 5, 2
- GDP-glucose biosynthesis: 5, 2
- streptomycin biosynthesis: 5, 2
- CDP-6-deoxy-D-gulose biosynthesis: 5, 2
- diethylphosphate degradation: 5, 1
- FOLATE-SYN-GS1: 5, 1
- NAD phosphorylation and dephosphorylation: 5, 1
- pyrimidine ribonucleosides salvage II: 5, 1
- pyrimidine ribonucleosides degradation: 5, 1
- pyrimidine deoxyribonucleosides salvage: 5, 1
- peptidoglycan maturation (meso-diaminopimelate containing): 5, 2
- NAD salvage pathway I (PNC VI cycle): 4, 2
- (S)-lactate fermentation to propanoate, acetate and hydrogen: 4, 3
- UDP-N-acetylmuramoyl-pentapeptide biosynthesis II (lysine-containing): 4, 4
- UDP-N-acetylmuramoyl-pentapeptide biosynthesis I (meso-diaminopimelate containing): 4, 4
- N-acetylglucosamine degradation I: 4, 2
- 1,5-anhydrofructose degradation: 4, 1
- sucrose biosynthesis III: 4, 1
- formaldehyde oxidation I: 4, 1
- 2'-deoxy-alpha-D-ribose 1-phosphate degradation: 4, 3
- sedoheptulose bisphosphate bypass: 4, 1
- N-acetyl-D-galactosamine degradation: 4, 3
- D-galactosamine and N-acetyl-D-galactosamine degradation: 4, 3
- N10-formyl-tetrahydrofolate biosynthesis: 4, 2
- ethylene glycol degradation: 4, 1
- L-lactaldehyde degradation (anaerobic): 4, 1
- FUCDEGRA-NP: 4, 1
- bile acids deconjugation: 4, 1
- pyrimidine deoxyribonucleotides de novo biosynthesis I: 3, 6
- pyrimidine deoxyribonucleotides biosynthesis from CTP: 3, 6
- arsenate detoxification I: 3, 8
- UTP and CTP de novo biosynthesis: 3, 1
- reductive monocarboxylic acid cycle: 3, 2
- glycine betaine degradation I: 3, 0
- L-threonine degradation I: 3, 2
- glycine betaine degradation III: 3, 0
- L-serine degradation: 3, 0
- lactate fermentation to acetate, CO2 and hydrogen (Desulfovibrionales): 3, 3
- ammonia assimilation cycle III: 3, 1
- L-glutamine biosynthesis I: 3, 1
- ammonia assimilation cycle II: 3, 1
- L-aspartate degradation II (aerobic): 3, 1
- L-aspartate degradation III (anaerobic): 3, 1
- mycolyl-arabinogalactan-peptidoglycan complex biosynthesis: 3, 1
- UDP-alpha-D-galactose biosynthesis: 3, 1
- ppGpp biosynthesis: 3, 2
- L-threonine degradation II: 3, 2
- UDP-N-acetylmuramoyl-pentapeptide biosynthesis III (meso-diaminopimelate containing): 3, 3
- CMP-legionaminate biosynthesis I: 3, 2
- reductive acetyl coenzyme A pathway I (homoacetogenic bacteria): 3, 2
- formate assimilation into 5,10-methylenetetrahydrofolate: 3, 2
- folate transformations I: 3, 2
- LWP-GS: 3, 2
- trehalose biosynthesis IV: 3, 1
- cyanide degradation: 3, 1
- phosphopantothenate biosynthesis I: 3, 1
- coenzyme A biosynthesis I (prokaryotic): 3, 1
- thiazole component of thiamine diphosphate biosynthesis II: 3, 3
- thiazole component of thiamine diphosphate biosynthesis I: 3, 3
- THIAZOLE-SYN-GS1: 3, 3
- thioredoxin pathway: 3, 1
- arsenate detoxification III (mycothiol): 2, 7
- oleandomycin activation/inactivation: 2, 5
- arsenate detoxification II: 2, 7
- molybdenum cofactor biosynthesis: 2, 6
- roxarsone degradation I: 2, 7
- PI-ABC-TRANS: 2, 6
- adenosine ribonucleotides de novo biosynthesis: 2, 1
- L-methionine degradation I (to L-homocysteine): 2, 1
- S-adenosyl-L-methionine cycle II: 2, 1
- S-adenosyl-L-methionine salvage I: 2, 1
- S-adenosyl-L-methionine biosynthesis: 2, 1
- PWY-6151-GS: 2, 1
- SO4ASSIM-PWY2: 2, 2
- NAD biosynthesis from 2-amino-3-carboxymuconate semialdehyde: 2, 1
- NAD salvage pathway II (PNC IV cycle): 2, 1
- NAD de novo biosynthesis IV (anaerobic): 2, 1
- NAD de novo biosynthesis III: 2, 1
- NAD de novo biosynthesis I (from aspartate): 2, 1
- L-lysine fermentation to acetate and butanoate: 2, 2
- gallate degradation III (anaerobic): 2, 2
- acetate and ATP formation from acetyl-CoA I: 2, 2
- pyruvate fermentation to acetate II: 2, 2
- purine nucleobases degradation I (anaerobic): 2, 2
- CMP phosphorylation: 2, 1
- trehalose degradation I (low osmolarity): 2, 1
- PRPP biosynthesis: 2, 1
- pseudouridine degradation: 2, 1
- galactitol degradation: 2, 2
- lactose and galactose degradation I: 2, 2
- pyrimidine ribonucleosides salvage III: 2, 1
- lactose degradation III: 2, 1
- mevalonate pathway II (archaea): 2, 0
- mono-trans, poly-cis decaprenyl phosphate biosynthesis: 2, 0
- bisabolene biosynthesis (engineered): 2, 0
- isoprene biosynthesis II (engineered): 2, 0
- mevalonate pathway I: 2, 0
- formaldehyde oxidation VII (THF pathway): 2, 1
- pyridoxal 5'-phosphate biosynthesis I: 2, 2
- N-acetylneuraminate and N-acetylmannosamine degradation I: 2, 1
- pyrimidine deoxyribonucleotides de novo biosynthesis II: 2, 1
- glycerol degradation III: 2, 1
- m-cresol degradation: 2, 1
- 1,3-dimethylbenzene degradation to 3-methylbenzoate: 2, 1
- 1,4-dimethylbenzene degradation to 4-methylbenzoate: 2, 1
- 3-chlorotoluene degradation II: 2, 1
- 2,5-xylenol and 3,5-xylenol degradation: 2, 1
- toluene degradation to benzoate: 2, 1
- L-asparagine biosynthesis III (tRNA-dependent): 2, 1
- L-alanine biosynthesis III: 2, 2
- molybdopterin biosynthesis: 2, 2
- [2Fe-2S] iron-sulfur cluster biosynthesis: 2, 2
- tRNA-uridine 2-thiolation and selenation (bacteria): 2, 2
- bis(guanylyl molybdopterin) cofactor sulfurylation: 2, 2
- cytidylyl molybdenum cofactor sulfurylation: 2, 2
- PWY2B4Q-9: 1, 5
- pyrimidine deoxyribonucleotides de novo biosynthesis III: 1, 5
- UTP and CTP dephosphorylation II: 1, 5
- poly(ribitol phosphate) wall teichoic acid biosynthesis I (B. subtilis): 1, 5
- poly(ribitol phosphate) wall teichoic acid biosynthesis II (S. aureus): 1, 5
- poly(3-O-beta-D-glucopyranosyl-N-acetylgalactosamine 1-phosphate) wall teichoic acid biosynthesis: 1, 5
- ATP biosynthesis: 1, 5
- PWY-8421: 1, 5
- PWY-8422: 1, 5
- PWY-8423: 1, 5
- poly(glycerol phosphate) wall teichoic acid biosynthesis: 1, 5
- NA-F0F1ATPSYN: 1, 5
- L-isoleucine biosynthesis I (from threonine): 1, 0
- sulfoacetaldehyde degradation I: 1, 1
- sulfolactate degradation II: 1, 1
- oxalate degradation IV: 1, 1
- type I lipoteichoic acid biosynthesis (S. aureus): 1, 1
- glycine degradation (Stickland reaction): 1, 1
- glycine biosynthesis III: 1, 2
- UDP-N-acetyl-D-galactosamine biosynthesis I: 1, 1
- teichuronic acid biosynthesis (B. subtilis 168): 1, 1
- L-arginine degradation X (arginine monooxygenase pathway): 1, 1
- L-arginine degradation IV (arginine decarboxylase/agmatine deiminase pathway): 1, 1
- arginine dependent acid resistance: 1, 1
- L-arginine degradation III (arginine decarboxylase/agmatinase pathway): 1, 1
- putrescine biosynthesis I: 1, 1
- putrescine biosynthesis II: 1, 1
- spermidine biosynthesis III: 1, 1
- D-cycloserine biosynthesis: 1, 1
- L-cysteine biosynthesis VII (from S-sulfo-L-cysteine): 1, 1
- L-cysteine biosynthesis III (from L-homocysteine): 1, 0
- L-methionine biosynthesis I: 1, 0
- L-cysteine degradation II: 1, 0
- S-(6-hydroxy-4-methylhexan-4-yl)-L-cysteinylglycine degradation: 1, 0
- glycerol degradation I: 1, 1
- folate polyglutamylation: 1, 1
- pyrimidine nucleobases salvage I: 1, 1
- methylglyoxal degradation III: 1, 1
- 2-deoxy-D-ribose degradation I: 1, 1
- D-tagatose degradation: 1, 1
- aminopropanol phosphate biosynthesis II: 1, 1
- L-threonine degradation III (to methylglyoxal): 1, 1
- UDP-beta-L-arabinose biosynthesis I (from UDP-alpha-D-xylose): 1, 1
- formaldehyde assimilation I (serine pathway): 1, 1
- photorespiration II: 1, 1
- purine deoxyribonucleosides salvage: 1, 1
- myo-inositol degradation I: 1, 1
- D-arabitol degradation: 1, 1
- xylitol degradation: 1, 1
- D-xylose degradation I: 1, 1
- tetrahydrofolate salvage from 5,10-methenyltetrahydrofolate: 1, 1
- L-glutamate degradation IX (via 4-aminobutanoate): 1, 1
- taurine biosynthesis I: 1, 1
- beta-(1,4)-mannan degradation: 1, 1
- beta-1,4-D-mannosyl-N-acetyl-D-glucosamine degradation: 1, 1
- L-lysine biosynthesis I: 1, 1
- L-homoserine biosynthesis: 1, 1
- ectoine biosynthesis: 1, 1
- L-lysine biosynthesis II: 1, 1
- L-lysine biosynthesis III: 1, 1
- L-lysine biosynthesis VI: 1, 1
- spermidine biosynthesis II: 1, 1
- norspermidine biosynthesis: 1, 1
- grixazone biosynthesis: 1, 1
- L-methionine biosynthesis IV: 1, 1
- dipicolinate biosynthesis: 1, 1
- platensimycin biosynthesis: 1, 1
- cremeomycin biosynthesis: 1, 1
- PWY-6559-2: 1, 1
- THRBIOSYN-GS: 1, 1
- L-histidine biosynthesis: 1, 1
- 8-amino-7-oxononanoate biosynthesis I: 1, 1
- 8-amino-7-oxononanoate biosynthesis III: 1, 1
- 8-amino-7-oxononanoate biosynthesis II: 1, 1
- 8-amino-7-oxononanoate biosynthesis IV: 1, 1
- fructose degradation: 1, 1
- D-arabinose degradation I: 1, 1
- fucose degradation: 1, 1
- chorismate biosynthesis from 3-dehydroquinate: 1, 1
- inosine-5'-phosphate biosynthesis I: 1, 1
- IMPSYN-HIGH-HCO3: 1, 1
- L-homocysteine biosynthesis: 1, 1
- S-methyl-5-thio-alpha-D-ribose 1-phosphate degradation II: 1, 1
- S-methyl-5-thio-alpha-D-ribose 1-phosphate degradation III: 1, 1
- pyruvate fermentation to butanoate: 1, 1
- reductive TCA cycle I: 1, 1
- incomplete reductive TCA cycle: 1, 1
- reductive TCA cycle II: 1, 1
- pyruvate fermentation to butanol I: 1, 1
- pyruvate fermentation to acetone: 1, 1
- pyruvate fermentation to hexanol (engineered): 1, 1
- isopropanol biosynthesis (engineered): 1, 1
- PWY-8189: 1, 1
- PWY-8275: 1, 1
- PYR-ACCOA-FROX: 1, 1
- L-selenocysteine biosynthesis I (bacteria): 1, 1
- queuosine biosynthesis: 1, 1
- queuosine biosynthesis III (queuosine salvage): 1, 1
- acyl-[acyl-carrier protein] thioesterase pathway: 1, 1
- palmitoleate biosynthesis II (plants and bacteria): 1, 1
- palmitate biosynthesis II (type II fatty acid synthase): 1, 1
- cis-vaccenate biosynthesis: 1, 1
- stearate biosynthesis II (bacteria and plants): 1, 1
- palmitate biosynthesis I (type I fatty acid synthase): 1, 1
- palmitoleate biosynthesis I (from (5Z)-dodec-5-enoate): 1, 1
- bacterial bioluminescence: 1, 1
- mycobacterial sulfolipid biosynthesis: 1, 1
- anteiso-branched-chain fatty acid biosynthesis: 1, 1
- odd iso-branched-chain fatty acid biosynthesis: 1, 1
- even iso-branched-chain fatty acid biosynthesis: 1, 1
- PWY-8279: 1, 1
- stearate biosynthesis IV: 1, 1
- tetrapyrrole biosynthesis I (from glutamate): 1, 1
- glutaminyl-tRNAgln biosynthesis via transamidation: 1, 1

Biomass reaction Bacterial Gram-positive biomass reaction: 36.5027 H2O + 41.3099 ATP + 0.0051655 NADP + 0.0051655 NAD + 0.131708 L-Methionine + 0.0051655 S-Adenosyl-L-methionine + 0.0051655 CoA + 0.25153 L-Serine + 0.302882 L-Glutamate + 0.302882 L-Glutamine + 0.0434227 UTP + 0.310489 L-Alanine + 0.475006 Glycine + 0.065235 GTP + 0.0051655 Riboflavin + 0.224427 L-Arginine + 0.0401912 CTP + 0.0660919 L-Cysteine + 0.0051655 Tetrahydrofolate + 0.0051655 10-Formyltetrahydrofolate + 0.0142772 dATP + 0.216819 L-Threonine + 0.0277901 dGTP + 0.0142772 TTP + 0.0277901 dCTP + 0.37563 L-Lysine + 0.172124 L-Aspartate + 0.00189232 Bactoprenyl diphosphate + 0.00729445 Mn2+ + 0.00729445 Zn2+ + 0.00729445 Sulfate + 0.0051655 Putrescine + 0.0950963 L-Histidine + 0.00729445 Co2+ + 0.0051655 Spermidine + 0.00729445 fe3 + 0.00729445 Ca2+ + 0.00729445 Cu2+ + 0.00729445 Fe2+ + 0.00729445 K+ + 0.0051655 GSH + 0.128855 L-Tyrosine + 0.172124 L-Asparagine + 0.313818 L-Isoleucine + 0.403208 L-Leucine + 0.204457 L-Phenylalanine + 0.186864 L-Proline + 0.063239 L-Tryptophan + 0.357086 L-Valine + 0.0051655 ACP + 0.00729445 Cl- + 0.00729445 Mg + 0.0051655 FAD + 0.0051655 TPP + 0.0051655 5-Methyltetrahydrofolate + 0.0051655 Pyridoxal phosphate + 0.0051655 Heme + 0.0051655 Calomide + 0.0051655 Siroheme + 0.00868943 Phosphatidylglycerol dioctadecanoyl + 0.00868943 Stearoylcardiolipin (B. subtilis) + 0.00868943 Diisoheptadecanoylphosphatidylglycerol + 0.00868943 Isoheptadecanoylcardiolipin (B. subtilis) + 0.00868943 Dianteisoheptadecanoylphosphatidylglycerol + 0.00868943 Anteisoheptadecanoylcardiolipin (B. subtilis) + 0.00868943 phosphatidylethanolamine dioctadecanoyl + 0.00868943 Dianteisoheptadecanoylphosphatidylethanolamine + 0.00868943 Diisoheptadecanoylphosphatidylethanolamine + 0.00189232 tcam + 0.00189232 Peptidoglycan polymer (n subunits) + 0.00189232 glycerol teichoic acid (n=45), linked, unsubstituted + 0.00189232 glycerol teichoic acid (n=45), linked, D-ala substituted + 0.00189232 glycerol teichoic acid (n=45), linked, glucose substituted + 0.00189232 Stearoyllipoteichoic acid (n=24), linked, unsubstituted + 0.00189232 Isoheptadecanoyllipoteichoic acid (n=24), linked, unsubstituted + 0.00189232 Anteisoheptadecanoyllipoteichoic acid (n=24), linked, unsubstituted + 0.00189232 Stearoyllipoteichoic acid (n=24), linked, glucose substituted + 0.00189232 Isoheptadecanoyllipoteichoic acid (n=24), linked, glucose substituted + 0.00189232 Anteisoheptadecanoyllipoteichoic acid (n=24), linked, glucose substituted + 0.00189232 Stearoyllipoteichoic acid (n=24), linked, N-acetyl-D-glucosamine + 0.00189232 Isoheptadecanoyllipoteichoic acid (n=24), linked, N-acetyl-D-glucosamine + 0.00189232 Anteisoheptadecanoyllipoteichoic acid (n=24), linked, N-acetyl-D-glucosamine + 0.00189232 Stearoyllipoteichoic acid (n=24), linked, D-alanine substituted + 0.00189232 Isoheptadecanoyllipoteichoic acid (n=24), linked, D-alanine substituted + 0.00189232 Anteisoheptadecanoyllipoteichoic acid (n=24), linked, D-alanine substituted => 41.257 ADP + 41.2497 Phosphate + 41.257 H+ + 0.285899 PPi + 0.0051655 apo-ACP + 0.0051655 Dimethylbenzimidazole + 0.0051655 Cobinamide + 0.00756929 Peptidoglycan polymer (n-1 subunits) + Biomass